P1_G3 (Mvgnu/glyclact): Alternate Carbon and Nitrogen source, D Amino acids Metabolism
Organism: an organism or community that the file does not name
3 reactions and 1 gene.
The model file names no subsystems; reactions are grouped by the subsystem or pathway that their identifiers have in BiGG, VMH, KEGG or MetaCyc, so a group may be only a fragment of its pathway.

1. Delta1 piperideine 2 carboxylate reductase
   1-Pyrroline-2-carboxylate + 2 H+ + NADPH → NADP+ + L-Proline  (cytosol)
   Genes: IHANNKHC_00530

2. D Amino acid dehydrogenase  D met
   FAD + H2O + D-Methionine → 2-keto-4-methylthiobutyrate + FADH2 + Ammonium  (cytosol)

3. D Amino acid dehydrogenase  orn D
   FAD + H2O + D-Ornithine → 5-Amino-2-oxopentanoate + FADH2 + Ammonium  (cytosol)